# Biosynthesis of secondary metabolites - Tessaracoccus defluvii (part 1 of 2)
KEGG pathway tdf01110
Organism: Tessaracoccus defluvii (Prokaryotes > Bacteria > Actinomycetota > Tessaracoccus)
Genes are placed on KEGG's reference pathway by orthology. The organism may not use every step.
Class: Pathway map

[Leucine biosynthesis, 2-oxoisovalerate => 2-oxoisocaproate (module M00432, complete in this genome)]
1) 3-Methyl-2-oxobutanoic acid + Acetyl-CoA <=> alpha-Isopropylmalate. alpha-Isopropylmalate + CoA <=> Acetyl-CoA + 3-Methyl-2-oxobutanoic acid + H2O (R01213, EC 2.3.3.13). Catalysed by 2-isopropylmalate synthase: leuA (H9L22_06570).
2) alpha-Isopropylmalate <=> (2R,3S)-3-Isopropylmalate. alpha-Isopropylmalate <=> 2-Isopropylmaleate + H2O (R03968, EC 4.2.1.33). Catalysed by 3-isopropylmalate/(R)-2-methylmalate dehydratase large subunit: leuC (H9L22_03850); 3-isopropylmalate/(R)-2-methylmalate dehydratase small subunit: leuD (H9L22_03855). Then: (2R,3S)-3-Isopropylmalate <=> 2-Isopropylmaleate + H2O (R04001, EC 4.2.1.33). Catalysed by 3-isopropylmalate/(R)-2-methylmalate dehydratase large subunit: leuC; 3-isopropylmalate/(R)-2-methylmalate dehydratase small subunit: leuD.
3) (2R,3S)-3-Isopropylmalate => 4-Methyl-2-oxopentanoate. (2R,3S)-3-Isopropylmalate + NAD+ <=> (2S)-2-Isopropyl-3-oxosuccinate + NADH + H+ (R04426, EC 1.1.1.85). Catalysed by 3-isopropylmalate dehydrogenase: H9L22_06955. Then: 4-Methyl-2-oxopentanoate + CO2 <=> (2S)-2-Isopropyl-3-oxosuccinate (R01652). Non-enzymatic.

[Cysteine biosynthesis, serine => cysteine (module M00021, complete in this genome)]
1) L-Serine <=> O-Acetyl-L-serine. L-Serine + Acetyl-CoA <=> O-Acetyl-L-serine + CoA (R00586, EC 2.3.1.30). Catalysed by serine O-acetyltransferase: cysE (H9L22_09485).
2) O-Acetyl-L-serine + Hydrogen sulfide <=> L-Cysteine. O-Acetyl-L-serine + Hydrogen sulfide <=> L-Cysteine + Acetate (R00897, EC 2.5.1.47). Catalysed by cysteine synthase: cysK (H9L22_08975).

[Heme biosynthesis, plants and bacteria, glutamate => heme (module M00121, partly present)]
1) L-Glutamate <=> L-Glutamyl-tRNA(Glu). Reaction R05578. No gene is listed for this step.
2) L-Glutamyl-tRNA(Glu) <=> (S)-4-Amino-5-oxopentanoate. L-Glutamyl-tRNA(Glu) + NADPH + H+ <=> (S)-4-Amino-5-oxopentanoate + tRNA(Glu) + NADP+ (R04109, EC 1.2.1.70). Catalysed by glutamyl-tRNA reductase: H9L22_02850.
3) (S)-4-Amino-5-oxopentanoate <=> 5-Aminolevulinate. 5-Aminolevulinate <=> (S)-4-Amino-5-oxopentanoate (R02272, EC 5.4.3.8). Catalysed by glutamate-1-semialdehyde 2,1-aminomutase: hemL (H9L22_02880).
4) 5-Aminolevulinate <=> Porphobilinogen. 2 5-Aminolevulinate <=> Porphobilinogen + 2 H2O (R00036, EC 4.2.1.24). Catalysed by porphobilinogen synthase: hemB (H9L22_02875).
5) Porphobilinogen <=> Hydroxymethylbilane. 4 Porphobilinogen + H2O <=> Hydroxymethylbilane + 4 Ammonia (R00084, EC 2.5.1.61). Catalysed by hydroxymethylbilane synthase: hemC (H9L22_02870), hemC (H9L22_03770).
6) Hydroxymethylbilane <=> Uroporphyrinogen III. Hydroxymethylbilane <=> Uroporphyrinogen III + H2O (R03165, EC 4.2.1.75). Catalysed by uroporphyrinogen-III synthase: H9L22_03820, H9L22_14630; uroporphyrinogen III methyltransferase / synthase: H9L22_18115.
7) Uroporphyrinogen III <=> Coproporphyrinogen III. Uroporphyrinogen III <=> Coproporphyrinogen III + 4 CO2 (R03197, EC 4.1.1.37). Catalysed by uroporphyrinogen decarboxylase: H9L22_13710.
8) Coproporphyrinogen III <=> Protoporphyrinogen IX. Reaction R03220 or R06895. No gene is listed for this step.
9) Protoporphyrinogen IX <=> Protoporphyrin. Protoporphyrinogen IX + 3 Oxygen <=> Protoporphyrin + 3 Hydrogen peroxide (R03222, EC 1.3.3.4). Catalysed by protoporphyrinogen/coproporphyrinogen III oxidase: H9L22_03765. Alternatively: Protoporphyrinogen IX + 3 Quinone <=> Protoporphyrin + 3 Hydroquinone (R09489, EC 1.3.5.3). Catalysed by menaquinone-dependent protoporphyrinogen oxidase: H9L22_13675.
10) Protoporphyrin <=> Heme. Protoporphyrin + Fe2+ <=> Heme + 2 H+ (R00310, EC 4.98.1.1). Catalysed by protoporphyrin/coproporphyrin ferrochelatase: H9L22_02845.

[Valine/isoleucine biosynthesis, pyruvate => valine / 2-oxobutanoate => isoleucine (module M00019, partly present)]
1) Pyruvate <=> (S)-2-Acetolactate. (S)-2-Acetolactate + CO2 <=> 2 Pyruvate (R00226, EC 2.2.1.6). Catalysed by acetolactate synthase I/II/III large subunit: H9L22_07020; acetolactate synthase I/III small subunit: ilvN (H9L22_07015).
2) (S)-2-Acetolactate <=> 3-Hydroxy-3-methyl-2-oxobutanoic acid (R05071, EC 1.1.1.86). Catalysed by ketol-acid reductoisomerase: ilvC (H9L22_07010).
3) 3-Hydroxy-3-methyl-2-oxobutanoic acid <=> (R)-2,3-Dihydroxy-3-methylbutanoate. (R)-2,3-Dihydroxy-3-methylbutanoate + NADP+ <=> 3-Hydroxy-3-methyl-2-oxobutanoic acid + NADPH + H+ (R04440, EC 1.1.1.86). Catalysed by ketol-acid reductoisomerase: ilvC.
  Alternative to steps 2-3: (S)-2-Acetolactate => (R)-2,3-Dihydroxy-3-methylbutanoate. (R)-2,3-Dihydroxy-3-methylbutanoate + NADP+ <=> (S)-2-Acetolactate + NADPH + H+ (R04439, EC 1.1.1.86). Catalysed by ketol-acid reductoisomerase: ilvC.
4) (R)-2,3-Dihydroxy-3-methylbutanoate <=> 3-Methyl-2-oxobutanoic acid. Reaction R04441. No gene is listed for this step.
5) 3-Methyl-2-oxobutanoic acid <=> L-Valine. L-Valine + 2-Oxoglutarate <=> 3-Methyl-2-oxobutanoic acid + L-Glutamate (R01214, EC 2.6.1.42). Catalysed by branched-chain amino acid aminotransferase: H9L22_09035.
6) New starting compound: 2-Oxobutanoate <=> (S)-2-Aceto-2-hydroxybutanoate. Pyruvate + 2-Oxobutanoate <=> (S)-2-Aceto-2-hydroxybutanoate + CO2 (R08648, EC 2.2.1.6). Catalysed by acetolactate synthase I/II/III large subunit: H9L22_07020; acetolactate synthase I/III small subunit: ilvN.
7) (S)-2-Aceto-2-hydroxybutanoate <=> (R)-3-Hydroxy-3-methyl-2-oxopentanoate (R05069, EC 1.1.1.86). Catalysed by ketol-acid reductoisomerase: ilvC.
8) (R)-3-Hydroxy-3-methyl-2-oxopentanoate <=> (R)-2,3-Dihydroxy-3-methylpentanoate. (R)-2,3-Dihydroxy-3-methylpentanoate + NADP+ <=> (R)-3-Hydroxy-3-methyl-2-oxopentanoate + NADPH + H+ (R05068, EC 1.1.1.86). Catalysed by ketol-acid reductoisomerase: ilvC.
9) (R)-2,3-Dihydroxy-3-methylpentanoate <=> (S)-3-Methyl-2-oxopentanoic acid. Reaction R05070. No gene is listed for this step.
10) (S)-3-Methyl-2-oxopentanoic acid <=> L-Isoleucine. L-Isoleucine + 2-Oxoglutarate <=> (S)-3-Methyl-2-oxopentanoic acid + L-Glutamate (R02199, EC 2.6.1.42). Catalysed by branched-chain amino acid aminotransferase: H9L22_09035.

[Histidine biosynthesis, PRPP => histidine (module M00026, partly present)]
1) 5-Phospho-alpha-D-ribose 1-diphosphate <=> 1-(5-Phospho-D-ribosyl)-ATP. 1-(5-Phospho-D-ribosyl)-ATP + Diphosphate <=> ATP + 5-Phospho-alpha-D-ribose 1-diphosphate (R01071, EC 2.4.2.17). Catalysed by ATP phosphoribosyltransferase: H9L22_07325.
2) 1-(5-Phospho-D-ribosyl)-ATP <=> Phosphoribosyl-AMP. 1-(5-Phospho-D-ribosyl)-ATP + H2O <=> Phosphoribosyl-AMP + Diphosphate (R04035, EC 3.6.1.31). Catalysed by phosphoribosyl-ATP pyrophosphohydrolase: H9L22_07330.
3) Phosphoribosyl-AMP <=> 5-(5-Phospho-D-ribosylaminoformimino)-1-(5-phosphoribosyl)-imidazole-4-carboxamide. Phosphoribosyl-AMP + H2O <=> 5-(5-Phospho-D-ribosylaminoformimino)-1-(5-phosphoribosyl)-imidazole-4-carboxamide (R04037, EC 3.5.4.19). Catalysed by phosphoribosyl-AMP cyclohydrolase: hisI (H9L22_04775).
4) 5-(5-Phospho-D-ribosylaminoformimino)-1-(5-phosphoribosyl)-imidazole-4-carboxamide <=> N-(5'-Phospho-D-1'-ribulosylformimino)-5-amino-1-(5''-phospho-D-ribosyl)-4-imidazolecarboxamide (R04640, EC 5.3.1.16). Catalysed by phosphoribosyl isomerase A: priA (H9L22_04905).
5) N-(5'-Phospho-D-1'-ribulosylformimino)-5-amino-1-(5''-phospho-D-ribosyl)-4-imidazolecarboxamide <=> D-erythro-1-(Imidazol-4-yl)glycerol 3-phosphate. N-(5'-Phospho-D-1'-ribulosylformimino)-5-amino-1-(5''-phospho-D-ribosyl)-4-imidazolecarboxamide + L-Glutamine <=> D-erythro-1-(Imidazol-4-yl)glycerol 3-phosphate + 1-(5'-Phosphoribosyl)-5-amino-4-imidazolecarboxamide + L-Glutamate (R04558, EC 4.3.2.10). Catalysed by imidazole glycerol-phosphate synthase subunit HisH: hisH (H9L22_04900).
6) D-erythro-1-(Imidazol-4-yl)glycerol 3-phosphate <=> 3-(Imidazol-4-yl)-2-oxopropyl phosphate. D-erythro-1-(Imidazol-4-yl)glycerol 3-phosphate <=> 3-(Imidazol-4-yl)-2-oxopropyl phosphate + H2O (R03457, EC 4.2.1.19). Catalysed by imidazoleglycerol-phosphate dehydratase: hisB (H9L22_04895).
7) 3-(Imidazol-4-yl)-2-oxopropyl phosphate <=> L-Histidinol phosphate. Reaction R03243. No gene is listed for this step.
8) L-Histidinol phosphate <=> L-Histidinol. Reaction R03013. No gene is listed for this step.
9) L-Histidinol <=> L-Histidinal. L-Histidinol + NAD+ <=> L-Histidinal + NADH + H+ (R03012, EC 1.1.1.23). Catalysed by histidinol dehydrogenase: hisD (H9L22_04885).
10) L-Histidinal <=> L-Histidine. L-Histidinal + H2O + NAD+ <=> L-Histidine + NADH + H+ (R01163, EC 1.1.1.23). Catalysed by histidinol dehydrogenase: hisD.

[Lysine biosynthesis, DAP aminotransferase pathway, aspartate => lysine (module M00527, partly present)]
1) L-Aspartate <=> 4-Phospho-L-aspartate. ATP + L-Aspartate <=> ADP + 4-Phospho-L-aspartate (R00480, EC 2.7.2.4). Catalysed by aspartate kinase: H9L22_12435.
2) 4-Phospho-L-aspartate <=> L-Aspartate 4-semialdehyde. L-Aspartate 4-semialdehyde + Orthophosphate + NADP+ <=> 4-Phospho-L-aspartate + NADPH + H+ (R02291, EC 1.2.1.11). Catalysed by aspartate-semialdehyde dehydrogenase: H9L22_18095.
3) L-Aspartate 4-semialdehyde <=> (2S,4S)-4-Hydroxy-2,3,4,5-tetrahydrodipicolinate. L-Aspartate 4-semialdehyde + Pyruvate <=> (2S,4S)-4-Hydroxy-2,3,4,5-tetrahydrodipicolinate + H2O (R10147, EC 4.3.3.7). Catalysed by 4-hydroxy-tetrahydrodipicolinate synthase: dapA (H9L22_09255), H9L22_13610.
4) (2S,4S)-4-Hydroxy-2,3,4,5-tetrahydrodipicolinate <=> 2,3,4,5-Tetrahydrodipicolinate. 2,3,4,5-Tetrahydrodipicolinate + NAD+ + H2O <=> (2S,4S)-4-Hydroxy-2,3,4,5-tetrahydrodipicolinate + NADH + H+ (R04198, EC 1.17.1.8). Catalysed by 4-hydroxy-tetrahydrodipicolinate reductase: H9L22_03695. Alternatively: 2,3,4,5-Tetrahydrodipicolinate + NADP+ + H2O <=> (2S,4S)-4-Hydroxy-2,3,4,5-tetrahydrodipicolinate + NADPH + H+ (R04199, EC 1.17.1.8). Catalysed by 4-hydroxy-tetrahydrodipicolinate reductase: H9L22_03695.
5) 2,3,4,5-Tetrahydrodipicolinate <=> LL-2,6-Diaminoheptanedioate. Reaction R07613. No gene is listed for this step.
6) LL-2,6-Diaminoheptanedioate <=> meso-2,6-Diaminoheptanedioate (R02735, EC 5.1.1.7). Catalysed by diaminopimelate epimerase: H9L22_04005.
7) meso-2,6-Diaminoheptanedioate <=> L-Lysine. meso-2,6-Diaminoheptanedioate <=> L-Lysine + CO2 (R00451, EC 4.1.1.20). Catalysed by diaminopimelate decarboxylase: lysA (H9L22_04535), H9L22_12745.

[Menaquinone biosynthesis, chorismate (+ polyprenyl-PP) => menaquinol (module M00116, partly present)]
1) Chorismate <=> Isochorismate (R01717, EC 5.4.4.2). Catalysed by menaquinone-specific isochorismate synthase: H9L22_01285.
2) Isochorismate <=> 2-Succinyl-5-enolpyruvyl-6-hydroxy-3-cyclohexene-1-carboxylate. Isochorismate + 2-Oxoglutarate <=> 2-Succinyl-5-enolpyruvyl-6-hydroxy-3-cyclohexene-1-carboxylate + CO2 (R08165, EC 2.2.1.9). Catalysed by 2-succinyl-5-enolpyruvyl-6-hydroxy-3-cyclohexene-1-carboxylate synthase: H9L22_01255.
3) 2-Succinyl-5-enolpyruvyl-6-hydroxy-3-cyclohexene-1-carboxylate <=> (1R,6R)-6-Hydroxy-2-succinylcyclohexa-2,4-diene-1-carboxylate. Reaction R08166. No gene is listed for this step.
4) (1R,6R)-6-Hydroxy-2-succinylcyclohexa-2,4-diene-1-carboxylate <=> 2-Succinylbenzoate. 2-Succinylbenzoate + H2O <=> (1R,6R)-6-Hydroxy-2-succinylcyclohexa-2,4-diene-1-carboxylate (R04031, EC 4.2.1.113). Catalysed by o-succinylbenzoate synthase: H9L22_01250.
5) 2-Succinylbenzoate <=> 2-Succinylbenzoyl-CoA. ATP + 2-Succinylbenzoate + CoA <=> AMP + Diphosphate + 2-Succinylbenzoyl-CoA (R04030, EC 6.2.1.26). Catalysed by o-succinylbenzoate---CoA ligase: H9L22_01220.
6) 2-Succinylbenzoyl-CoA <=> 1,4-Dihydroxy-2-naphthoyl-CoA. 2-Succinylbenzoyl-CoA <=> 1,4-Dihydroxy-2-naphthoyl-CoA + H2O (R07263, EC 4.1.3.36). Catalysed by naphthoate synthase: H9L22_12535.
7) 1,4-Dihydroxy-2-naphthoyl-CoA <=> 1,4-Dihydroxy-2-naphthoate. Reaction R07262. No gene is listed for this step.
8) 1,4-Dihydroxy-2-naphthoate + all-trans-Polyprenyl diphosphate <=> Demethylmenaquinol. all-trans-Polyprenyl diphosphate + 1,4-Dihydroxy-2-naphthoate <=> Demethylmenaquinol + Diphosphate + CO2 (R10757, EC 2.5.1.74). Catalysed by 1,4-dihydroxy-2-naphthoate polyprenyltransferase: H9L22_01245.
9) Demethylmenaquinol <=> Menaquinol. Demethylmenaquinol + S-Adenosyl-L-methionine <=> Menaquinol + S-Adenosyl-L-homocysteine (R09736, EC 2.1.1.163). Catalysed by demethylmenaquinone methyltransferase / 2-methoxy-6-polyprenyl-1,4-benzoquinol methylase: H9L22_01270.

[C5 isoprenoid biosynthesis, non-mevalonate pathway (module M00096, partly present)]
1) D-Glyceraldehyde 3-phosphate + Pyruvate <=> 1-Deoxy-D-xylulose 5-phosphate. Pyruvate + D-Glyceraldehyde 3-phosphate <=> 1-Deoxy-D-xylulose 5-phosphate + CO2 (R05636, EC 2.2.1.7). Catalysed by 1-deoxy-D-xylulose-5-phosphate synthase: H9L22_05790.
2) 1-Deoxy-D-xylulose 5-phosphate <=> 2-C-Methyl-D-erythritol 4-phosphate. 2-C-Methyl-D-erythritol 4-phosphate + NADP+ <=> 1-Deoxy-D-xylulose 5-phosphate + NADPH + H+ (R05688, EC 1.1.1.267). Catalysed by 1-deoxy-D-xylulose-5-phosphate reductoisomerase: H9L22_03575.
3) 2-C-Methyl-D-erythritol 4-phosphate <=> 4-(Cytidine 5'-diphospho)-2-C-methyl-D-erythritol. 2-C-Methyl-D-erythritol 4-phosphate + CTP <=> 4-(Cytidine 5'-diphospho)-2-C-methyl-D-erythritol + Diphosphate (R05633, EC 2.7.7.60). Catalysed by 2-C-methyl-D-erythritol 4-phosphate cytidylyltransferase: ispD (H9L22_11585).
4) 4-(Cytidine 5'-diphospho)-2-C-methyl-D-erythritol <=> 2-Phospho-4-(cytidine 5'-diphospho)-2-C-methyl-D-erythritol. Reaction R05634. No gene is listed for this step.
5) 2-Phospho-4-(cytidine 5'-diphospho)-2-C-methyl-D-erythritol <=> 2-C-Methyl-D-erythritol 2,4-cyclodiphosphate. 2-Phospho-4-(cytidine 5'-diphospho)-2-C-methyl-D-erythritol <=> 2-C-Methyl-D-erythritol 2,4-cyclodiphosphate + CMP (R05637, EC 4.6.1.12). Catalysed by 2-C-methyl-D-erythritol 2,4-cyclodiphosphate synthase: H9L22_11580.
6) 2-C-Methyl-D-erythritol 2,4-cyclodiphosphate <=> 1-Hydroxy-2-methyl-2-butenyl 4-diphosphate. 2-C-Methyl-D-erythritol 2,4-cyclodiphosphate + 2 Reduced ferredoxin <=> 1-Hydroxy-2-methyl-2-butenyl 4-diphosphate + H2O + 2 Oxidized ferredoxin (R08689, EC 1.17.7.1). Catalysed by (E)-4-hydroxy-3-methylbut-2-enyl-diphosphate synthase: ispG (H9L22_03585). Alternatively: 1-Hydroxy-2-methyl-2-butenyl 4-diphosphate + H2O + Oxidized flavodoxin <=> 2-C-Methyl-D-erythritol 2,4-cyclodiphosphate + Reduced flavodoxin (R10859, EC 1.17.7.3). Catalysed by (E)-4-hydroxy-3-methylbut-2-enyl-diphosphate synthase: ispG.
7) 1-Hydroxy-2-methyl-2-butenyl 4-diphosphate <=> Isopentenyl diphosphate. 1-Hydroxy-2-methyl-2-butenyl 4-diphosphate + 2 Reduced ferredoxin + 2 H+ <=> Isopentenyl diphosphate + 2 Oxidized ferredoxin + H2O (R05884, EC 1.17.7.4). Catalysed by 4-hydroxy-3-methylbut-2-en-1-yl diphosphate reductase: H9L22_09865.
8) Isopentenyl diphosphate <=> Dimethylallyl diphosphate. Reaction R01123. No gene is listed for this step.

[Shikimate pathway, phosphoenolpyruvate + erythrose-4P => chorismate (module M00022, partly present)]
1) Phosphoenolpyruvate + D-Erythrose 4-phosphate <=> 2-Dehydro-3-deoxy-D-arabino-heptonate 7-phosphate. Phosphoenolpyruvate + D-Erythrose 4-phosphate + H2O <=> 2-Dehydro-3-deoxy-D-arabino-heptonate 7-phosphate + Orthophosphate (R01826, EC 2.5.1.54). Catalysed by 3-deoxy-7-phosphoheptulonate synthase: H9L22_02640.
2) 2-Dehydro-3-deoxy-D-arabino-heptonate 7-phosphate <=> 3-Dehydroquinate. 2-Dehydro-3-deoxy-D-arabino-heptonate 7-phosphate <=> 3-Dehydroquinate + Orthophosphate (R03083, EC 4.2.3.4). Catalysed by 3-dehydroquinate synthase: aroB (H9L22_05055).
3) 3-Dehydroquinate <=> 3-Dehydroshikimate. 3-Dehydroquinate <=> 3-Dehydroshikimate + H2O (R03084, EC 4.2.1.10). Catalysed by 3-dehydroquinate dehydratase II: H9L22_08520.
4) 3-Dehydroshikimate <=> Shikimate. Reaction R02413. No gene is listed for this step.
5) Shikimate <=> Shikimate 3-phosphate. ATP + Shikimate <=> ADP + Shikimate 3-phosphate (R02412, EC 2.7.1.71). Catalysed by shikimate kinase: H9L22_05050.
6) Shikimate 3-phosphate <=> 5-O-(1-Carboxyvinyl)-3-phosphoshikimate. Phosphoenolpyruvate + Shikimate 3-phosphate <=> Orthophosphate + 5-O-(1-Carboxyvinyl)-3-phosphoshikimate (R03460, EC 2.5.1.19). Catalysed by 3-phosphoshikimate 1-carboxyvinyltransferase: aroA (H9L22_04460).
7) 5-O-(1-Carboxyvinyl)-3-phosphoshikimate <=> Chorismate. Reaction R01714. No gene is listed for this step.

[Tryptophan biosynthesis, chorismate => tryptophan (module M00023, partly present)]
1) Chorismate <=> Anthranilate. Reaction R00985 or R00986. No gene is listed for this step.
2) Anthranilate <=> N-(5-Phospho-D-ribosyl)anthranilate. N-(5-Phospho-D-ribosyl)anthranilate + Diphosphate <=> Anthranilate + 5-Phospho-alpha-D-ribose 1-diphosphate (R01073, EC 2.4.2.18). Catalysed by anthranilate phosphoribosyltransferase: trpD (H9L22_02505).
3) N-(5-Phospho-D-ribosyl)anthranilate <=> 1-(2-Carboxyphenylamino)-1-deoxy-D-ribulose 5-phosphate (R03509, EC 5.3.1.24). Catalysed by phosphoribosyl isomerase A: priA.
4) 1-(2-Carboxyphenylamino)-1-deoxy-D-ribulose 5-phosphate <=> Indoleglycerol phosphate. 1-(2-Carboxyphenylamino)-1-deoxy-D-ribulose 5-phosphate <=> Indoleglycerol phosphate + CO2 + H2O (R03508, EC 4.1.1.48). Catalysed by indole-3-glycerol phosphate synthase: trpC (H9L22_04795).
5) Indoleglycerol phosphate <=> L-Tryptophan. L-Serine + Indoleglycerol phosphate <=> L-Tryptophan + D-Glyceraldehyde 3-phosphate + H2O (R02722, EC 4.2.1.20). Catalysed by tryptophan synthase alpha chain: H9L22_04805; tryptophan synthase beta chain: trpB (H9L22_04800).

[Glyoxylate cycle (module M00012, partly present)]
1) Acetyl-CoA + Oxaloacetate <=> Citrate. Citrate + CoA <=> Acetyl-CoA + H2O + Oxaloacetate (R00351, EC 2.3.3.1). Catalysed by citrate synthase: H9L22_06485.
2) Citrate <=> cis-Aconitate. Citrate <=> cis-Aconitate + H2O (R01325, EC 4.2.1.3). Catalysed by aconitate hydratase A / 2-methylisocitrate dehydratase: acnA (H9L22_05825).
3) cis-Aconitate <=> Isocitrate. Isocitrate <=> cis-Aconitate + H2O (R01900, EC 4.2.1.3). Catalysed by aconitate hydratase A / 2-methylisocitrate dehydratase: acnA.
4) Isocitrate <=> Glyoxylate. Reaction R00479. No gene is listed for this step.
5) Acetyl-CoA + Glyoxylate => (S)-Malate. Reaction R00472 or R00473 then R10612. No gene is listed for this step.
6) (S)-Malate <=> Oxaloacetate. (S)-Malate + NAD+ <=> Oxaloacetate + NADH + H+ (R00342, EC 1.1.1.37). Catalysed by malate dehydrogenase: H9L22_08805.

[Threonine biosynthesis, aspartate => homoserine => threonine (module M00018, partly present)]
1) L-Aspartate <=> 4-Phospho-L-aspartate. Reaction R00480 (H9L22_12435), as in step 1 of module M00527.
2) 4-Phospho-L-aspartate <=> L-Aspartate 4-semialdehyde. Reaction R02291 (H9L22_18095), as in step 2 of module M00527.
3) L-Aspartate 4-semialdehyde <=> L-Homoserine. Reaction R01773 or R01775. No gene is listed for this step.
4) L-Homoserine <=> O-Phospho-L-homoserine. ATP + L-Homoserine <=> ADP + O-Phospho-L-homoserine (R01771, EC 2.7.1.39). Catalysed by homoserine kinase: thrB (H9L22_04545).
5) O-Phospho-L-homoserine <=> L-Threonine. O-Phospho-L-homoserine + H2O <=> L-Threonine + Orthophosphate (R01466, EC 4.2.3.1). Catalysed by threonine synthase: H9L22_12140.

[Ornithine-ammonia cycle (module M00978, partly present)]
1) Ammonia <=> L-Glutamine. Reaction R00253. No gene is listed for this step.
2) L-Glutamine <=> Carbamoyl phosphate. 2 ATP + L-Glutamine + HCO3- + H2O <=> 2 ADP + Orthophosphate + L-Glutamate + Carbamoyl phosphate (R00575, EC 6.3.5.5). Catalysed by carbamoyl-phosphate synthase large subunit: carB (H9L22_05220), H9L22_12750; carbamoyl-phosphate synthase small subunit: carA (H9L22_05215).
3) Carbamoyl phosphate <=> L-Citrulline. Carbamoyl phosphate + L-Ornithine <=> Orthophosphate + L-Citrulline (R01398, EC 2.1.3.3). Catalysed by ornithine carbamoyltransferase: argF (H9L22_12990).
4) L-Citrulline <=> N-(L-Arginino)succinate. ATP + L-Citrulline + L-Aspartate <=> AMP + Diphosphate + N-(L-Arginino)succinate (R01954, EC 6.3.4.5). Catalysed by argininosuccinate synthase: argG (H9L22_12855).
5) N-(L-Arginino)succinate <=> L-Arginine. N-(L-Arginino)succinate <=> Fumarate + L-Arginine (R01086, EC 4.3.2.1). Catalysed by argininosuccinate lyase: argH (H9L22_07205).
6) L-Arginine <=> CO2 + Ammonia. Reaction R13308. No gene is listed for this step.

[C10-C20 isoprenoid biosynthesis, bacteria (module M00364, partly present)]
1) Dimethylallyl diphosphate + Isopentenyl diphosphate <=> Geranyl diphosphate. Dimethylallyl diphosphate + Isopentenyl diphosphate <=> Diphosphate + Geranyl diphosphate (R01658, EC 2.5.1.1). Catalysed by geranylgeranyl diphosphate synthase, type I: H9L22_08275.
2) Geranyl diphosphate + Isopentenyl diphosphate <=> trans,trans-Farnesyl diphosphate. Geranyl diphosphate + Isopentenyl diphosphate <=> Diphosphate + trans,trans-Farnesyl diphosphate (R02003, EC 2.5.1.10). Catalysed by geranylgeranyl diphosphate synthase, type I: H9L22_08275.
3) trans,trans-Farnesyl diphosphate + Isopentenyl diphosphate <=> Geranylgeranyl diphosphate. trans,trans-Farnesyl diphosphate + Isopentenyl diphosphate <=> Diphosphate + Geranylgeranyl diphosphate (R02061, EC 2.5.1.29). Catalysed by geranylgeranyl diphosphate synthase, type I: H9L22_08275.

[Phenylalanine biosynthesis, chorismate => phenylpyruvate => phenylalanine (module M00024, partly present)]
1) Chorismate <=> Prephenate (R01715, EC 5.4.99.5). Catalysed by chorismate mutase: H9L22_09020.
2) Prephenate <=> Phenylpyruvate. Prephenate <=> Phenylpyruvate + H2O + CO2 (R01373, EC 4.2.1.51). Catalysed by prephenate dehydratase: pheA (H9L22_12890).
3) Phenylpyruvate <=> L-Phenylalanine. Reaction R00694. No gene is listed for this step.

[Further reactions]
  2,3-Dimethyl-5-phytylquinol <=> gamma-Tocopherol (R07502, EC 5.5.1.24). Catalysed by tocopherol cyclase: H9L22_03675.
  2-Methyl-6-phytylquinol <=> delta-Tocopherol (R07503, EC 5.5.1.24). Catalysed by tocopherol cyclase: H9L22_03675.
  6-Geranylgeranyl-2,3-dimethylbenzene-1,4-diol <=> gamma-Tocotrienol. gamma-Tocotrienol <=> 6-Geranylgeranyl-2,3-dimethylbenzene-1,4-diol (R10624, EC 5.5.1.24). Catalysed by tocopherol cyclase: H9L22_03675.
  6-Geranylgeranyl-2-methylbenzene-1,4-diol <=> delta-Tocotrienol. delta-Tocotrienol <=> 6-Geranylgeranyl-2-methylbenzene-1,4-diol (R10623, EC 5.5.1.24). Catalysed by tocopherol cyclase: H9L22_03675.
  15-cis-Phytoene <=> all-trans-Phytofluene. 15-cis-Phytoene + Acceptor <=> all-trans-Phytofluene + Reduced acceptor (R09692, EC 1.3.99.28, 1.3.99.29, 1.3.99.31). Catalysed by phytoene desaturase: crtI (H9L22_08280).
  all-trans-Phytofluene <=> all-trans-zeta-Carotene. all-trans-Phytofluene + Acceptor <=> all-trans-zeta-Carotene + Reduced acceptor (R04787, EC 1.3.99.28, 1.3.99.29, 1.3.99.31). Catalysed by phytoene desaturase: crtI.
  all-trans-zeta-Carotene <=> all-trans-Neurosporene. all-trans-zeta-Carotene + Reduced acceptor + Oxygen <=> all-trans-Neurosporene + 2 H2O + Acceptor (R04798, EC 1.3.99.26, 1.3.99.28, 1.3.99.31). Catalysed by phytoene desaturase: crtI.
  all-trans-Neurosporene <=> Lycopene. all-trans-Neurosporene + Reduced acceptor + Oxygen <=> Lycopene + Acceptor + 2 H2O (R04800, EC 1.3.99.26, 1.3.99.31). Catalysed by phytoene desaturase: crtI.
  Acetyl-CoA <=> Acetoacetyl-CoA. 2 Acetyl-CoA <=> CoA + Acetoacetyl-CoA (R00238, EC 2.3.1.9). Catalysed by acetyl-CoA C-acetyltransferase: H9L22_00400.
  2-Phosphoglycolate <=> Glycolate. 2-Phosphoglycolate + H2O <=> Glycolate + Orthophosphate (R01334, EC 3.1.3.18). Catalysed by phosphoglycolate phosphatase: H9L22_16180, H9L22_17090.
  Hydrogen peroxide <=> Oxygen. 2 Hydrogen peroxide <=> Oxygen + 2 H2O (R00009, EC 1.11.1.6). Catalysed by catalase: H9L22_16290.
  Glycine <=> L-Serine. 5,10-Methylenetetrahydrofolate + Glycine + H2O <=> Tetrahydrofolate + L-Serine (R00945, EC 2.1.2.1). Catalysed by glycine hydroxymethyltransferase: H9L22_11560.
  Glycine <=> Ammonia. Glycine + Tetrahydrofolate + NAD+ <=> 5,10-Methylenetetrahydrofolate + Ammonia + CO2 + NADH + H+ (R01221, EC 1.4.1.27). Catalysed by glycine cleavage system P protein (glycine dehydrogenase): gcvP (H9L22_06690); dihydrolipoyl dehydrogenase: H9L22_02405, lpdA (H9L22_05545), lpdA (H9L22_11705); glycine cleavage system T protein (aminomethyltransferase): gcvT (H9L22_06680); glycine cleavage system H protein: H9L22_06685.
  Riboflavin <=> FMN. ATP + Riboflavin <=> ADP + FMN (R00549, EC 2.7.1.26). Catalysed by riboflavin kinase / FMN adenylyltransferase: H9L22_03660.
  FMN <=> FAD. ATP + FMN <=> Diphosphate + FAD (R00161, EC 2.7.7.2). Catalysed by riboflavin kinase / FMN adenylyltransferase: H9L22_03660.
  2-Methoxy-6-all-trans-polyprenyl-1,4-benzoquinol <=> 5-Methoxy-2-methyl-3-(all-trans-polyprenyl)benzene-1,4-diol. S-Adenosyl-L-methionine + 2-Methoxy-6-all-trans-polyprenyl-1,4-benzoquinol <=> S-Adenosyl-L-homocysteine + 5-Methoxy-2-methyl-3-(all-trans-polyprenyl)benzene-1,4-diol (R09737, EC 2.1.1.201). Catalysed by demethylmenaquinone methyltransferase / 2-methoxy-6-polyprenyl-1,4-benzoquinol methylase: H9L22_01270.
  D-Fructose 6-phosphate <=> D-Mannose 6-phosphate. D-Mannose 6-phosphate <=> D-Fructose 6-phosphate (R00772, EC 5.3.1.8). Catalysed by mannose-6-phosphate isomerase: manA (H9L22_11480).
  D-Mannose 6-phosphate <=> D-Mannose 1-phosphate (R01818, EC 5.4.2.8). Catalysed by phosphomannomutase: manB (H9L22_08535).
  D-Mannose 1-phosphate <=> GDP-mannose. GTP + D-Mannose 1-phosphate <=> Diphosphate + GDP-mannose (R00885, EC 2.7.7.13). Catalysed by mannose-1-phosphate guanylyltransferase: H9L22_08570.
  Uroporphyrinogen III <=> Precorrin 2. 2 S-Adenosyl-L-methionine + Uroporphyrinogen III <=> 2 S-Adenosyl-L-homocysteine + Precorrin 2 (R03194, EC 2.1.1.107). Catalysed by uroporphyrin-III C-methyltransferase: cobA (H9L22_02815); uroporphyrinogen III methyltransferase / synthase: H9L22_18115.
  Anthraniloyl-CoA <=> 2-Methylquinolin-4-ol. Anthraniloyl-CoA + 2 Malonyl-CoA <=> 2-Methylquinolin-4-ol + 3 CO2 + 3 CoA (R12049, EC 2.3.1.-). Catalysed by acyl carrier protein: H9L22_06270.
  Indoleglycerol phosphate <=> Indole. Indoleglycerol phosphate <=> Indole + D-Glyceraldehyde 3-phosphate (R02340, EC 4.2.1.20). Catalysed by tryptophan synthase alpha chain: H9L22_04805; tryptophan synthase beta chain: trpB.
  L-Methionine <=> S-Adenosyl-L-methionine. Orthophosphate + Diphosphate + S-Adenosyl-L-methionine <=> ATP + L-Methionine + H2O (R00177, EC 2.5.1.6). Catalysed by S-adenosylmethionine synthetase: H9L22_05250.
  D-Glucose 1-phosphate <=> ADP-glucose. ATP + D-Glucose 1-phosphate <=> Diphosphate + ADP-glucose (R00948, EC 2.7.7.27). Catalysed by glucose-1-phosphate adenylyltransferase: glgC (H9L22_09265).
  Amylose <=> Starch (R02110, EC 2.4.1.18). Catalysed by 1,4-alpha-glucan branching enzyme: glgB (H9L22_04700), H9L22_12505.
  2-Dehydropantoate <=> (R)-Pantoate. (R)-Pantoate + NADP+ <=> 2-Dehydropantoate + NADPH + H+ (R02472, EC 1.1.1.169). Catalysed by 2-dehydropantoate 2-reductase: H9L22_09710.
  D-Glucose 1-phosphate <=> dTDP-glucose. dTTP + D-Glucose 1-phosphate <=> Diphosphate + dTDP-glucose (R02328, EC 2.7.7.24). Catalysed by glucose-1-phosphate thymidylyltransferase: H9L22_01205.
  Fe-coproporphyrin III <=> Heme. Fe-coproporphyrin III + 2 S-Adenosyl-L-methionine <=> Heme + 2 CO2 + 2 5'-Deoxyadenosine + 2 L-Methionine (R12002, EC 1.3.98.6). Catalysed by AdoMet-dependent heme synthase: H9L22_02830.
  L-Arogenate <=> L-Phenylalanine. L-Arogenate <=> L-Phenylalanine + H2O + CO2 (R00691, EC 4.2.1.51). Catalysed by prephenate dehydratase: pheA.
  Acyl-carrier protein + Malonyl-CoA <=> Malonyl-[acyl-carrier protein]. Malonyl-CoA + Acyl-carrier protein <=> CoA + Malonyl-[acyl-carrier protein] (R01626, EC 2.3.1.39). Catalysed by [acyl-carrier-protein] S-malonyltransferase: H9L22_06260.
  Ultra-long-chain mono-unsaturated trans-2-enoyl-[acyl-carrier protein] <=> Ultra-long-chain mono-unsaturated acyl-[acyl-carrier protein]. Ultra-long-chain mono-unsaturated acyl-[acyl-carrier protein] + NAD+ <=> Ultra-long-chain mono-unsaturated trans-2-enoyl-[acyl-carrier protein] + NADH + H+ (R13269, EC 1.3.1.118). Catalysed by meromycolic acid enoyl-[acyl-carrier protein] reductase: fabI (H9L22_03480).
  Ultra-long-chain di-unsaturated trans-2-enoyl-[acyl-carrier protein] <=> Ultra-long-chain di-unsaturated acyl-[acyl-carrier protein]. Ultra-long-chain di-unsaturated acyl-[acyl-carrier protein] + NAD+ <=> Ultra-long-chain di-unsaturated trans-2-enoyl-[acyl-carrier protein] + NADH + H+ (R13273, EC 1.3.1.118). Catalysed by meromycolic acid enoyl-[acyl-carrier protein] reductase: fabI.
  cis-beta-D-Glucosyl-2-hydroxycinnamate <=> cis-2-Hydroxycinnamate. cis-beta-D-Glucosyl-2-hydroxycinnamate + H2O <=> cis-2-Hydroxycinnamate + D-Glucose (R04998, EC 3.2.1.21). Catalysed by beta-glucosidase: H9L22_00045, H9L22_00255, H9L22_01980, H9L22_10335, H9L22_14725, H9L22_14895, H9L22_15560; beta-glucosidase: H9L22_08380, H9L22_09490, H9L22_10340.
  Malonyl-CoA <=> Dodecanoyl-[acyl-carrier protein]. Malonyl-CoA + Acetyl-CoA <=> Dodecanoyl-[acyl-carrier protein] (R11671). Catalysed by 3-oxoacyl-[acyl-carrier protein] reductase: H9L22_00405, fabG (H9L22_03475); [acyl-carrier-protein] S-malonyltransferase: H9L22_06260.
  Phosphoenolpyruvate + Glycerone <=> Pyruvate + Glycerone phosphate (R01012, EC 2.7.1.121). Catalysed by phosphoenolpyruvate---glycerone phosphotransferase subunit DhaK: dhaK (H9L22_00335), dhaK (H9L22_14965).
